One subsystem of Gut microbiome atlas model msp_0216, a genome-scale metabolic model of Odoribacter laneus (metagenomic species pangenome msp_0216): 4 reactions.
The model file names no subsystems; reactions are grouped by the subsystem or pathway that their identifiers have in BiGG, VMH, KEGG or MetaCyc, so a group may be only a fragment of its pathway.

1. L-Glutamate racemase, EC 5.1.1.3
   L-Glutamate <=> D-Glutamate  (cytosol)

2. UDP-N-acetylmuramoyl-L-alanine:D-glutamate ligase(ADP-forming), EC 6.3.2.9
   ATP + D-Glutamate + UDP-N-acetylmuramoyl-L-alanine => ADP + Phosphate + H+ + UDP-N-acetylmuramoyl-L-alanyl-D-glutamate  (cytosol)

3. D-Glutamine amidohydrolase, EC 3.5.1.2, 3.5.1.35, 3.5.1.38
   H2O + D-Glutamine => NH3 + D-Glutamate  (cytosol)

4. UDP-N-acetylmuramate:L-alanine ligase (ADP-forming), EC 6.3.2.8
   ATP + L-Alanine + UDP-MurNAc => ADP + Phosphate + H+ + UDP-N-acetylmuramoyl-L-alanine  (cytosol)

Subsystem: D-Glutamine and D-glutamate metabolism